A KEGG organism pathway
Organism: Streptomyces sp. NL15-2K (Prokaryotes > Bacteria > Actinomycetota > Streptomyces)
Projected from a reference pathway through KEGG orthologs, so not all of it need apply to this organism.

## Reaction sequence 1
(1) Nitrate => Nitrite. Nitrite + Acceptor + H2O <=> Nitrate + Reduced acceptor (R00798, EC 1.7.99.-). Catalysed by assimilatory nitrate reductase electron transfer subunit: Q4V64_15985; assimilatory nitrate reductase catalytic subunit: Q4V64_15930.
(2) Nitrite => Ammonia. Ammonia + 3 NAD+ + 2 H2O <=> Nitrite + 3 NADH + 3 H+ (R00787, EC 1.7.1.15). Catalysed by nitrite reductase (NADH) large subunit: nirB (Q4V64_15990); nitrite reductase (NADH) small subunit: nirD (Q4V64_15995).

Name of this pathway: Nitrogen cycle - Streptomyces sp. NL15-2K
KEGG pathway kbu01310
Class: Pathway map

This map is essentially the same as map00910 Nitrogen metabolism, but an emphasis here is how chemical compounds are transformed as a biogeochemical cycle and how different microorganisms are involved in specific transformation processes represented by KEGG module M numbers. They include: nitrogen fixation of converting atmospheric nitrogen to ammonia by diazotrophs, such as Rhizobium and Klebsiella, nitrification or oxidation of ammonia to nitrite and nitrate by denitrifying bacteria, such as Nitrosospira, denitrification or reduction of nitrate ultimately to molecular nitrogen by denitrifying bacteria, such as Pseudomonas, dissimilatory nitrate reduction from nitrate to ammonia by many bacteria including Enterobacteria, and annamox or anaerobic ammonium oxidation for conversion of nitrite and ammonium ion directly to molecular nitrogen by certain Planctomycetota. In the nitrogen cycle, eukaryotes are involved only in the energy-consuming assimilatory nitrate reduction. More details of organism groups responsible for each transformation step can be viewed from Taxonomy mapping.
